One subsystem of m9-EX_ac_e3.33-deletion_CraContext_Model (extrevaro/e-merlin), a genome-scale metabolic model of Escherichia coli str. K-12 substr. MG1655: 8 reactions and 11 genes.
The model file names no subsystems; reactions are grouped by the subsystem or pathway that their identifiers have in BiGG, VMH, KEGG or MetaCyc, so a group may be only a fragment of its pathway.

reaction | equation | compartment | EC | gene rule | PMID
6-phosphogluconate dehydratase | 6-Phospho-D-gluconate → 2-Dehydro-3-deoxy-D-gluconate 6-phosphate + H2O | cytosol | 4.2.1.12 | edd | -
Ribose-5-phosphate isomerase | Alpha-D-Ribose 5-phosphate ⇌ D-Ribulose 5-phosphate | cytosol | 5.3.1.6 | rpiA or rpiB | -
Ribulose 5-phosphate 3-epimerase | D-Ribulose 5-phosphate ⇌ D-Xylulose 5-phosphate | cytosol | 5.1.3.1 | rpe or sgcE | -
Transketolase | Alpha-D-Ribose 5-phosphate + D-Xylulose 5-phosphate ⇌ Glyceraldehyde 3-phosphate + Sedoheptulose 7-phosphate | cytosol | 2.2.1.1 | tktB or tktA | -
Transketolase | D-Erythrose 4-phosphate + D-Xylulose 5-phosphate ⇌ D-Fructose 6-phosphate + Glyceraldehyde 3-phosphate | cytosol | 2.2.1.1 | tktB or tktA | -
Transaldolase | Glyceraldehyde 3-phosphate + Sedoheptulose 7-phosphate ⇌ D-Erythrose 4-phosphate + D-Fructose 6-phosphate | cytosol | 2.2.1.2 | talB or talA | -
Sedoheptulose 1,7-bisphosphate D-glyceraldehyde-3-phosphate-lyase | Sedoheptulose 1,7-bisphosphate ⇌ Dihydroxyacetone phosphate + D-Erythrose 4-phosphate | cytosol | 4.1.2, 4.1.2.13 | fbaA | -
Phosphofructokinase (s7p) | ATP C10H12N5O13P3 + Sedoheptulose 7-phosphate → ADP C10H12N5O10P2 + H+ + Sedoheptulose 1,7-bisphosphate | cytosol | 2.7.1, 2.7.1.11 | pfkA | -

Genes: edd, fbaA, pfkA, rpe, sgcE, rpiA, rpiB, tktB, tktA, talB, talA

Subsystem: Pentose phosphate pathway